34062.0 (lanl/friendlyNets): Pyrimidine metabolism
Organism: Faucicola osloensis
42 reactions and 31 genes.
The model file names no subsystems; reactions are grouped by the subsystem or pathway that their identifiers have in BiGG, VMH, KEGG or MetaCyc, so a group may be only a fragment of its pathway.

1. ATP:CMP phosphotransferase, EC 2.7.4.14, 2.7.4.25
   CMP + ATP + H+ <=> CDP + ADP  (cytosol)
   Genes: cmk [WP_062334392.1]

2. 2'-Deoxycytidine diphosphate:oxidized-thioredoxin 2'-oxidoreductase, EC 1.17.4.1
   CDP + trdrd => H2O + dCDP + trdox  (cytosol)
   Genes: nrdA [WP_007115677.1] or nrdB [WP_062331030.1]

3. ATP:dCDP phosphotransferase, EC 2.7.4.6
   dCDP + ATP <=> dCTP + ADP  (cytosol)
   Genes: ndk [WP_050323952.1]

4. dCTP aminohydrolase, EC 3.5.4.13
   H2O + H+ + dCTP => NH3 + dUTP  (cytosol)
   Genes: dcd [WP_062334610.1]

5. ATP:dUDP phosphotransferase, EC 2.7.4.6
   dUDP + ATP <=> dUTP + ADP  (cytosol)
   Genes: ndk [WP_050323952.1]

6. dUTP nucleotidohydrolase, EC 3.6.1.19, 3.6.1.23
   H2O + dUTP => PPi + 2 H+ + dUMP  (cytosol)
   Genes: dut [WP_062334233.1]

7. ATP:dUMP phosphotransferase, EC 2.7.4.4, 2.7.4.9
   dUMP + ATP + H+ <=> ADP + dUDP  (cytosol)
   Genes: tmk [WP_062333687.1]

8. 2'-Deoxyuridine 5'-monophosphate phosphohydrolase, EC 3.1.3.5
   H2O + dUMP => Deoxyuridine + Phosphate  (cytosol)
   Genes: AXE82_RS05145 [WP_062332167.1] or AXE82_RS06470 [WP_062332734.1]

9. 5,10-Methylenetetrahydrofolate:dUMP C-methyltransferase, EC 2.1.1.45
   5-10-Methylenetetrahydrofolate + dUMP => dTMP + Dihydrofolate  (cytosol)
   Genes: AXE82_RS08180 [WP_062333501.1]

10. Thymidylate 5'-phosphohydrolase, EC 3.1.3.35, 3.1.3.5
   dTMP + H2O => Thymidine + Phosphate  (cytosol)
   Genes: AXE82_RS05145 [WP_062332167.1] or AXE82_RS06470 [WP_062332734.1]

11. ATP:dTMP phosphotransferase, EC 2.7.4.12, 2.7.4.13, 2.7.4.9
   ATP + H+ + dTMP <=> ADP + dTDP  (cytosol)
   Genes: tmk [WP_062333687.1]

12. ATP:dTDP phosphotransferase, EC 2.7.4.6
   ATP + dTDP <=> ADP + TTP  (cytosol)
   Genes: ndk [WP_050323952.1]

13. ATP:dCMP phosphotransferase, EC 2.7.4.14, 2.7.4.25
   dCMP + ATP + H+ <=> ADP + dCDP  (cytosol)
   Genes: cmk [WP_062334392.1]

14. NADPH:oxidized-thioredoxin oxidoreductase, EC 1.6.4.5, 1.8.1.9
   NADPH + H+ + trdox <=> NADP + trdrd  (cytosol)
   Genes: trxB [WP_062333878.1]

15. 2'-Deoxyuridine 5'-diphosphate:oxidized-thioredoxin 2'-oxidoreductase, EC 1.17.4.1
   UDP + trdrd => H2O + dUDP + trdox  (cytosol)
   Genes: nrdA [WP_007115677.1] or nrdB [WP_062331030.1]

16. ATP:CDP phosphotransferase, EC 2.7.4.6
   ATP + CDP <=> ADP + CTP  (cytosol)
   Genes: ndk [WP_050323952.1]

17. CTP aminohydrolase, EC 3.5.4.13
   H2O + CTP + H+ => NH3 + UTP  (cytosol)
   Genes: dcd [WP_062334610.1]

18. Uridine triphosphate pyrophosphohydrolase, EC 3.6.1.19, 3.6.1.8
   H2O + UTP => PPi + 2 H+ + UMP  (cytosol)
   Genes: mazG [WP_062333215.1]

19. Uridine 5'-monophosphate phosphohydrolase, EC 3.1.3.5
   H2O + UMP => Uridine + Phosphate  (cytosol)
   Genes: AXE82_RS05145 [WP_062332167.1] or AXE82_RS06470 [WP_062332734.1]

20. ATP:UMP phosphotransferase, EC 2.7.4.14, 2.7.4.22, 2.7.4.4
   ATP + H+ + UMP <=> ADP + UDP  (cytosol)
   Genes: pyrH [WP_062330269.1]

21. UTP:L-glutamine amido-ligase (ADP-forming), EC 6.3.4.2
   H2O + ATP + L-Glutamine + UTP => ADP + Phosphate + L-Glutamate + CTP + 2 H+  (cytosol)
   Genes: AXE82_RS08850 [WP_062333773.1]

22. CTP diphosphohydrolase (diphosphate-forming), EC 3.6.1.-, 3.6.1.65, 3.6.1.8
   H2O + CTP => PPi + CMP + 2 H+  (cytosol)
   Genes: mazG [WP_062333215.1]

23. UTP:ammonia ligase(ADP-forming), EC 6.3.4.2
   ATP + NH3 + UTP => ADP + Phosphate + CTP + 2 H+  (cytosol)
   Genes: AXE82_RS08850 [WP_062333773.1]

24. ATP:UDP phosphotransferase, EC 2.7.4.6
   ATP + UDP <=> ADP + UTP  (cytosol)
   Genes: ndk [WP_050323952.1]

25. ATP:2'-deoxy-5-hydroxymethylcytidine-5'-diphosphate phosphotransferase, EC 2.7.4.6
   2'-Deoxy-5-hydroxymethylcytidine-5'-diphosphate + ATP => 2'-Deoxy-5-hydroxymethylcytidine-5'-triphosphate + ADP  (cytosol)
   Genes: ndk [WP_050323952.1]

26. 2'-Deoxycytidine 5'-monophosphate phosphohydrolase, EC 3.1.3.-, 3.1.3.5
   H2O + dCMP => Deoxycytidine + Phosphate  (cytosol)
   Genes: AXE82_RS06470 [WP_062332734.1] or AXE82_RS05145 [WP_062332167.1]

27. Orotidine-5'-phosphate:diphosphate phospho-alpha-D-ribosyl-transferase, EC 2.4.2.10
   PRPP + Orotate => PPi + H+ + Orotidylic acid  (cytosol)
   Genes: pyrE [WP_197931443.1]

28. orotidine-5'-phosphate carboxy-lyase (UMP-forming), EC 4.1.1.23
   Orotidylic acid + H+ => UMP + CO2  (cytosol)
   Genes: pyrF [WP_082741497.1]

29. (S)-Dihydroorotate amidohydrolase, EC 3.5.2.3
   H2O + S-Dihydroorotate <=> N-Carbamoyl-L-aspartate + H+  (cytosol)
   Genes: pyrC [WP_062331287.1] or AXE82_RS00565 [WP_172460493.1]

30. 2',3'-Cyclic CMP 3'-nucleotidohydrolase, EC 3.1.4.16
   2',3'-Cyclic CMP + H2O => 3'-CMP + H+  (cytosol)
   Genes: AXE82_RS06375 [WP_082741430.1]

31. Cytidine-5'-monophosphate phosphohydrolase, EC 3.1.3.5, 3.1.3.91
   H2O + CMP => Cytidine + Phosphate  (cytosol)
   Genes: AXE82_RS05145 [WP_062332167.1] or AXE82_RS06470 [WP_062332734.1]

32. 2',3'-Cyclic UMP 3'-nucleotidohydrolase, EC 3.1.4.16
   2',3'-Cyclic UMP + H2O => 3'-UMP + H+  (cytosol)
   Genes: AXE82_RS06375 [WP_082741430.1]

33. UMP:diphosphate phospho-alpha-D-ribosyltransferase, EC 2.4.2.9
   Uracil + PRPP => PPi + H+ + UMP  (cytosol)
   Genes: upp [WP_062334748.1]

34. P1,P4-bis(5'-uridyl)-tetraphosphate uridylohydrolase, EC 3.6.1.17
   UppppU + H2O => UTP + H+ + UMP  (cytosol)
   Genes: AXE82_RS01985 [WP_062330768.1]

35. hydrogen-carbonate:L-glutamine amido-ligase (ADP-forming, carbamate-phosphorylating), EC 6.3.5.5
   H2O + 2 ATP + L-Glutamine + H2CO3 => 2 ADP + Phosphate + L-Glutamate + 2 H+ + Carbamoylphosphate  (cytosol)
   Genes: carB [WP_062333700.1] and carA [WP_062333704.1]

36. Carbamoyl-phosphate:L-aspartate carbamoyltransferase, EC 2.1.3.2
   L-Aspartate + Carbamoylphosphate => Phosphate + H+ + N-Carbamoyl-L-aspartate  (cytosol)
   Genes: WP_062330242.1

37. 3-hydroxypropionate:NADP+ oxidoreductase, EC 1.1.1.-, 1.1.1.298
   Hydracrylic acid + NADP <=> NADPH + H+ + 3-Oxopropanoate  (cytosol)
   Genes: AXE82_RS11175 [WP_062335087.1] or AXE82_RS09500 [WP_062334068.1] or AXE82_RS11225 [WP_062335091.1]

38. Ureidoacrylate amidohydrolase, EC 3.5.1.110
   (2Z)-3-(carbamoylamino)prop-2-enoate + H2O <=> Carbamate + (2Z)-3-aminoprop-2-enoate + H+  (cytosol)
   Genes: rutB [WP_060994627.1]

39. (Z)-3-ureidoacrylate-peracid amidohydrolase, EC 3.5.1.-, 3.5.1.110
   (2Z)-3-(carbamoylamino)prop-2-eneperoxoic acid + H2O <=> (2Z)-3-aminoprop-2-eneperoxoic acid + H+ + Carbamate  (cytosol)
   Genes: rutB [WP_060994627.1]

40. R09982
   (2Z)-3-aminoprop-2-enoate => (2Z)-3-aminoprop-2-eneperoxoic acid  (cytosol)
   Genes: rutC [WP_060994626.1]

41. R09983, EC 3.5.1.-
   H2O + H+ + (2Z)-3-aminoprop-2-enoate => NH3 + 3-Oxopropanoate  (cytosol)
   Genes: rutD [WP_062335089.1]

42. uracil,FMNH2:oxygen oxidoreductase (uracil hydroxylating, ring-opening), EC 1.14.99.46
   O2 + Uracil + FMNH2 => FMN + (2Z)-3-(carbamoylamino)prop-2-eneperoxoic acid  (cytosol)
   Genes: rutA [WP_060994628.1]

Genes: cmk, ndk, AXE82_RS06470, AXE82_RS05145, pyrF, pyrE, pyrC, AXE82_RS00565, AXE82_RS06375, mazG, upp, AXE82_RS08850, WP_062330242.1, AXE82_RS01985, dcd, carB, carA, tmk, nrdA, nrdB, pyrH, dut, trxB, AXE82_RS08180, AXE82_RS11175, AXE82_RS09500, AXE82_RS11225, rutB, rutC, rutA, rutD